A KEGG organism pathway
Organism: Streptomyces marincola (Prokaryotes > Bacteria > Actinomycetota > Streptomyces)
The steps and any description are KEGG's general ones. This genome's genes are matched to them by orthology.

## Reactions
* 2-Hydroxymuconate <=> gamma-Oxalocrotonate (R03966, EC 5.3.2.6). Catalysed by 4-oxalocrotonate tautomerase: CAG99_18750.
* 2-Hydroxy-5-methyl-cis,cis-muconate <=> 2-Oxo-5-methyl-cis-muconate (R05389, EC 5.3.2.6). Catalysed by 4-oxalocrotonate tautomerase: CAG99_18750.
* trans-Cinnamate => cis-3-(3-Carboxyethenyl)-3,5-cyclohexadiene-1,2-diol. trans-Cinnamate + Oxygen + NADH + H+ <=> cis-3-(3-Carboxyethenyl)-3,5-cyclohexadiene-1,2-diol + NAD+ (R06783, EC 1.14.12.19). Catalysed by 3-phenylpropionate/trans-cinnamate dioxygenase ferredoxin reductase component: CAG99_20640, CAG99_22575; 3-phenylpropionate/trans-cinnamate dioxygenase ferredoxin component: CAG99_23350.
* trans-3-Hydroxycinnamate => trans-2,3-Dihydroxycinnamate. trans-3-Hydroxycinnamate + Oxygen + NADH + H+ <=> trans-2,3-Dihydroxycinnamate + H2O + NAD+ (R06787, EC 1.14.13.127). Catalysed by 3-(3-hydroxy-phenyl)propionate hydroxylase: CAG99_04200.
* 4-Hydroxybenzoate => 3,4-Dihydroxybenzoate. 4-Hydroxybenzoate + Oxygen + NADPH + H+ <=> 3,4-Dihydroxybenzoate + NADP+ + H2O (R01298, EC 1.14.13.2). Catalysed by p-hydroxybenzoate 3-monooxygenase: CAG99_12890.
* Phenol => 4-Hydroxybenzoate. 4-Hydroxybenzoate <=> Phenol + CO2 (R01238, EC 4.1.1.61). Catalysed by flavin prenyltransferase: CAG99_10810.
* epsilon-Caprolactone => 6-Hydroxyhexanoic acid. epsilon-Caprolactone + H2O <=> 6-Hydroxyhexanoic acid (R03751, EC 3.1.1.17). Catalysed by gluconolactonase: CAG99_16165.
* Adipate semialdehyde => Adipate. Adipate semialdehyde + NADP+ + H2O <=> Adipate + NADPH + H+ (R05099, EC 1.2.1.4). Catalysed by NADP-dependent aldehyde dehydrogenase: CAG99_10430, CAG99_23505.
* 2,4-Dichlorophenol => 3,5-Dichlorocatechol. 2,4-Dichlorophenol + Oxygen + NADPH + H+ <=> 3,5-Dichlorocatechol + NADP+ + H2O (R03997, EC 1.14.13.20). Catalysed by 2,4-dichlorophenol 6-monooxygenase: CAG99_11020, CAG99_26330.
* 4-Chlorophenol => 4-Chlorocatechol. 4-Chlorophenol + Oxygen + NADPH + H+ <=> 4-Chlorocatechol + NADP+ + H2O (R05441, EC 1.14.13.20). Catalysed by 2,4-dichlorophenol 6-monooxygenase: CAG99_11020, CAG99_26330.
* Phenanthrene => (+)-cis-3,4-Dihydrophenanthrene-3,4-diol. Phenanthrene + NADH + H+ + Oxygen <=> (+)-cis-3,4-Dihydrophenanthrene-3,4-diol + NAD+ (R05843, EC 1.13.11.-). Catalysed by PAH dioxygenase large subunit: CAG99_20095.
* (+)-cis-3,4-Dihydrophenanthrene-3,4-diol => Phenanthrene-3,4-diol. (+)-cis-3,4-Dihydrophenanthrene-3,4-diol + NAD+ <=> Phenanthrene-3,4-diol + NADH + H+ (R04151, EC 1.3.1.49). Catalysed by cis-3,4-dihydrophenanthrene-3,4-diol dehydrogenase: CAG99_20130.
* 3-(3-Hydroxyphenyl)propanoic acid => 3-(2,3-Dihydroxyphenyl)propanoate. 3-(3-Hydroxyphenyl)propanoic acid + Oxygen + NADH + H+ <=> 3-(2,3-Dihydroxyphenyl)propanoate + H2O + NAD+ (R06786, EC 1.14.13.127). Catalysed by 3-(3-hydroxy-phenyl)propionate hydroxylase: CAG99_04200.
* Phenylpropanoate => cis-3-(Carboxy-ethyl)-3,5-cyclo-hexadiene-1,2-diol. Phenylpropanoate + Oxygen + NADH + H+ <=> cis-3-(Carboxy-ethyl)-3,5-cyclo-hexadiene-1,2-diol + NAD+ (R06782, EC 1.14.12.19). Catalysed by 3-phenylpropionate/trans-cinnamate dioxygenase ferredoxin reductase component: CAG99_20640, CAG99_22575; 3-phenylpropionate/trans-cinnamate dioxygenase ferredoxin component: CAG99_23350.
* 1-Hydroxymethylnaphthalene => 1-Naphthaldehyde. 1-Hydroxymethylnaphthalene + NAD+ <=> 1-Naphthaldehyde + NADH + H+ (R06917, EC 1.1.1.1). Catalysed by alcohol dehydrogenase, propanol-preferring: CAG99_05125.
* (2-Naphthyl)methanol => 2-Naphthaldehyde. (2-Naphthyl)methanol + NAD+ <=> 2-Naphthaldehyde + NADH + H+ (R06927, EC 1.1.1.1). Catalysed by alcohol dehydrogenase, propanol-preferring: CAG99_05125.

Name of this pathway: Degradation of aromatic compounds - Streptomyces marincola
KEGG pathway smao01220
Class: Pathway map

Microorganisms are known to be capable of degrading diverse chemical substances including man-made chemicals in the environment that are mostly aromatic compounds. This diagram illustrates combination patterns of reaction modules for biodegradation of aromatic compounds, consisting of three main types of ring dihydroxylation modules, followed by meta- or ortho-cleavage modules, together with an optional preprocessing module for converting methyl group to carboxyl group on the aromatic ring.
